One subsystem of Path2Models BMID000000140384, a genome-scale metabolic model of Mycobacterium africanum (strain GM041182): 29 reactions and 37 genes.
The model assigns no subsystems; reactions are grouped by the KEGG pathway of their KEGG reaction, so a group may be only a fragment of its pathway. Arrows are two-way because the pipeline did not curate directions.

- H2O + D-glyceraldehyde 3-phosphate + L-tryptophan zwitterion <=> L-serine + (1S,2R)-1-C-(indol-3-yl)glycerol 3-phosphate(2-) in the intracellular. L-serine hydro-lyase [adding 1-C-(indol-3-yl)glycerol 3-phosphate; L-tryptophan and glyceraldehyde-3-phosphate-forming] (EC 4.2.1.20), encoded by MAF_16240 or MAF_16250 or MetaCyc_GJCK_1640_MONOMER or MetaCyc_GJCK_1641_MONOMER.
- indole + D-glyceraldehyde 3-phosphate <=> (1S,2R)-1-C-(indol-3-yl)glycerol 3-phosphate(2-) in the intracellular. (1S,2R)-1-C-(indol-3-yl)glycerol 3-phosphate D-glyceraldehyde-3-phosphate-lyase (EC 4.1.2.8, 4.2.1.20), encoded by MAF_16250 or MetaCyc_GJCK_1640_MONOMER or MetaCyc_GJCK_1641_MONOMER.
- H(+) + 1-(2-carboxylatophenylamino)-1-deoxy-D-ribulose 5-phosphate(3-) <=> CO(2) + H2O + (1S,2R)-1-C-(indol-3-yl)glycerol 3-phosphate(2-) in the intracellular. 1-(2-Carboxyphenylamino)-1-deoxy-D-ribulose-5-phosphate carboxy-lyase(cyclizing) (EC 4.1.1.48), encoded by MAF_16230 or MetaCyc_GJCK_1639_MONOMER.
- H(+) + prephenate <=> CO(2) + H2O + keto-phenylpyruvate in the intracellular. prephenate hydro-lyase (decarboxylating; phenylpyruvate-forming) (EC 1.3.1.12, 4.2.1.51, 4.2.1.91), encoded by MAF_38530 or MetaCyc_GJCK_3878_MONOMER.
- H(+) + L-arogenate(1-) <=> CO(2) + H2O + L-phenylalanine in the intracellular. L-arogenate hydro-lyase (decarboxylating; L-phenylalanine-forming) (EC 4.2.1.51, 4.2.1.91), encoded by MAF_38530.
- prephenate + NAD(+) <=> NADH(2-) + CO(2) + 3-(4-hydroxyphenyl)pyruvate in the intracellular. Prephenate:NAD+ oxidoreductase(decarboxylating) (EC 1.3.1.12, 1.3.1.43, 1.3.1.52), encoded by MAF_37670 or MetaCyc_GJCK_3791_MONOMER.
- 2-oxoglutarate + L-tyrosine zwitterion <=> 3-(4-hydroxyphenyl)pyruvate + L-glutamate in the intracellular. L-tyrosine:2-oxoglutarate aminotransferase (EC 2.6.1.1, 2.6.1.5, 2.6.1.57, 2.6.1.9), encoded by MAF_16120 or MAF_22430 or MAF_37870.
- CO(2) + 3-(4-hydroxyphenyl)pyruvate + NADPH <=> NADP(+) + prephenate in the intracellular. Prephenate:NADP+ oxidoreductase(decarboxylating) (EC 1.3.1.13, 1.3.1.43), encoded by MAF_37670.
- H(+) + NADPH + 3-Dehydroshikimate <=> NADP(+) + shikimate in the intracellular. Shikimate:NADP+ 3-oxidoreductase (EC 1.1.1.25, 1.1.1.282), encoded by MAF_25690 or MetaCyc_GJCK_2588_MONOMER.
- H(+) + 3-phosphoshikimate + ADP <=> ATP + shikimate in the intracellular. ATP:shikimate 3-phosphotransferase (EC 2.7.1.71), encoded by MAF_25550 or MetaCyc_GJCK_2574_MONOMER.
- 3-Dehydroshikimate + pyrroloquinoline quinol(3-) <=> pyrroloquinoline quinone + shikimate in the intracellular. Shikimate:pyrroloquinoline-quinone 3-oxidoreductase (EC 1.1.5.8, 1.1.99.25), encoded by MAF_25690.
- H(+) + NADH(2-) + 3-Dehydroshikimate <=> shikimate + NAD(+) in the intracellular. shikimate:NAD+ 3-oxidoreductase (EC 1.1.1.-, 1.1.1.25, 1.1.1.282), encoded by MAF_25690.
- H2O + NAD(+) + L-phenylalanine <=> H(+) + NADH(2-) + NH4(+) + keto-phenylpyruvate in the intracellular. L-phenylalanine:NAD+ oxidoreductase (deaminating) (EC 1.4.1.20, 1.4.1.9), encoded by MAF_16120 or MAF_22430 or MAF_37870.
- H(+) + anthranilate + H2O + pyruvate <=> NH4(+) + chorismate(2-) in the intracellular. chorismate pyruvate-lyase (amino-accepting; anthranilate-forming) (EC 4.1.3.27), encoded by MAF_16210.
- chorismate(2-) + phosphate <=> 5-O-(1-carboxylatovinyl)-3-phosphonatoshikimate in the intracellular. 5-O-(1-Carboxyvinyl)-3-phosphoshikimate phosphate-lyase (chorismate-forming) (EC 4.2.3.5), encoded by MAF_25560 or MetaCyc_GJCK_2575_MONOMER.
- 3-phosphoshikimate + phosphoenolpyruvate <=> 5-O-(1-carboxylatovinyl)-3-phosphonatoshikimate + phosphate in the intracellular. Phosphoenolpyruvate:3-phosphoshikimate 5-O-(1-carboxyvinyl)-transferase (EC 2.5.1.19), encoded by MAF_32390 or MetaCyc_GJCK_3263_MONOMER.
- H(+) + anthranilate + pyruvate + L-glutamate <=> chorismate(2-) + L-glutamine zwitterion in the intracellular. Chorismate pyruvate-lyase (amino-accepting) (EC 4.1.3.27), encoded by MAF_16210 or MetaCyc_GJCK_15_MONOMER or MetaCyc_GJCK_1637_MONOMER.
- chorismate(2-) <=> prephenate in the intracellular. Chorismate pyruvatemutase (EC 5.4.99.5), encoded by MAF_09570 or MAF_19070 or MetaCyc_GJCK_3878_MONOMER.
- H2O + dioxygen + L-phenylalanine <=> NH4(+) + keto-phenylpyruvate + hydrogen peroxide in the intracellular. L-Phenylalanine:oxygen oxidoreductase (deaminating) (EC 1.4.3.2), encoded by MAF_16120 or MAF_22430 or MAF_37870.
- H(+) + H2O + dioxygen + L-tyrosine zwitterion <=> H(+) + NH4(+) + 3-(4-hydroxyphenyl)pyruvate + hydrogen peroxide in the intracellular. L-Tyrosine:oxygen oxidoreductase (deaminating) (EC 1.4.3.2), encoded by MAF_16120 or MAF_22430 or MAF_37870.
- pyruvate + L-tyrosine zwitterion <=> 3-(4-hydroxyphenyl)pyruvate + L-alanine zwitterion in the intracellular. L-tyrosine:pyruvate aminotransferase (EC 2.6.1.58), encoded by MAF_16120 or MAF_22430 or MAF_37870.
- pyruvate + L-phenylalanine <=> keto-phenylpyruvate + L-alanine zwitterion in the intracellular. L-phenylalanine:pyruvate aminotransferase (EC 2.6.1.58), encoded by MAF_16120 or MAF_22430 or MAF_37870.
- 2-oxoglutarate + L-phenylalanine <=> keto-phenylpyruvate + L-glutamate in the intracellular. L-Phenylalanine:2-oxoglutarate aminotransferase (EC 2.6.1.1, 2.6.1.24, 2.6.1.42, 2.6.1.5, 2.6.1.57, 2.6.1.58, 2.6.1.60, 2.6.1.7, 2.6.1.9), encoded by MAF_16120 or MAF_22430 or MAF_37870 or MetaCyc_GJCK_340_MONOMER or MetaCyc_GJCK_3599_MONOMER.
- H2O + L-tryptophan zwitterion <=> indole + L-serine in the intracellular. L-serine hydro-lyase (adding indole; L-tryptophan-forming) (EC 4.2.1.122, 4.2.1.20), encoded by MAF_16240 or MAF_16250 or MetaCyc_GJCK_1640_MONOMER or MetaCyc_GJCK_1641_MONOMER.
- H2O + D-erythrose 4-phosphate(2-) + phosphoenolpyruvate <=> 7-phospho-2-dehydro-3-deoxy-D-arabino-heptonate + phosphate in the intracellular. Phosphoenolpyruvate:D-erythrose-4-phosphate C-(1-carboxyvinyl)transferase (phosphate hydrolysing, 2-carboxy-2-oxoethyl-forming) (EC 2.5.1.54, 4.1.2.15), encoded by MAF_21890 or MetaCyc_GJCK_2200_MONOMER.
- (-)-3-dehydroquinate + phosphate <=> 7-phospho-2-dehydro-3-deoxy-D-arabino-heptonate in the intracellular. 2-Dehydro-3-deoxy-D-arabino-heptonate 7-phosphate phosphate-lyase (cyclyzing) (EC 4.2.3.4, 4.6.1.3), encoded by MAF_25540 or MetaCyc_GJCK_2573_MONOMER.
- anthranilate + 5-phosphoribosyl diphosphate <=> diphosphate(3-) + N-(5-phosphonato-beta-D-ribosyl)anthranilate in the intracellular. N-(5-Phospho-D-ribosyl)anthranilate:pyrophosphate phosphoribosyl-transferase (EC 2.4.2.18), encoded by MAF_22030 or MetaCyc_GJCK_2214_MONOMER.
- N-(5-phosphonato-beta-D-ribosyl)anthranilate <=> 1-(2-carboxylatophenylamino)-1-deoxy-D-ribulose 5-phosphate(3-) in the intracellular. N-(5-Phospho-beta-D-ribosyl)anthranilate ketol-isomerase (EC 5.3.1.24), encoded by MAF_16150 or MetaCyc_GJCK_1639_MONOMER.
- H2O + 3-Dehydroshikimate <=> (-)-3-dehydroquinate in the intracellular. 3-Dehydroquinate hydro-lyase (EC 4.2.1.10), encoded by MAF_25530 or MetaCyc_GJCK_2572_MONOMER.

Genes: MAF_16240, MAF_16250, MetaCyc_GJCK_1640_MONOMER, MetaCyc_GJCK_1641_MONOMER, MAF_16120, MAF_22430, MAF_37870, MetaCyc_GJCK_340_MONOMER, MetaCyc_GJCK_3599_MONOMER, MAF_21890, MetaCyc_GJCK_2200_MONOMER, MAF_25560, MetaCyc_GJCK_2575_MONOMER, MAF_16230, MetaCyc_GJCK_1639_MONOMER, MAF_16150, MAF_22030, MetaCyc_GJCK_2214_MONOMER, MAF_16210, MetaCyc_GJCK_15_MONOMER, MetaCyc_GJCK_1637_MONOMER, MAF_09570, MAF_19070, MetaCyc_GJCK_3878_MONOMER, MAF_38530, MAF_37670, MetaCyc_GJCK_3791_MONOMER, MAF_32390, MetaCyc_GJCK_3263_MONOMER, MAF_25550, MetaCyc_GJCK_2574_MONOMER, MAF_25690, MetaCyc_GJCK_2588_MONOMER, MAF_25530, MetaCyc_GJCK_2572_MONOMER, MAF_25540, MetaCyc_GJCK_2573_MONOMER

Subsystem: Phenylalanine, tyrosine and tryptophan biosynthesis